Pathway: Metabolic pathways - Acinetobacter baumannii AB0057 (part 2 of 7)
KEGG pathway abn01100
Organism: Acinetobacter baumannii AB0057 (Prokaryotes > Bacteria > other Gammaproteobacteria > Acinetobacter)
Genes are placed on KEGG's reference pathway by orthology. The organism may not use every step.

Heme biosynthesis, plants and bacteria, glutamate => heme (module M00121, complete in this genome):
(7) Uroporphyrinogen III <=> Coproporphyrinogen III. Uroporphyrinogen III <=> Coproporphyrinogen III + 4 CO2 (R03197, EC 4.1.1.37). Catalysed by uroporphyrinogen decarboxylase: AB57_2800.
(8) Coproporphyrinogen III <=> Protoporphyrinogen IX. Coproporphyrinogen III + Oxygen <=> Protoporphyrinogen IX + 2 CO2 + 2 H2O (R03220, EC 1.3.3.3). Catalysed by coproporphyrinogen III oxidase: AB57_3560. Alternatively: Coproporphyrinogen III + 2 S-Adenosyl-L-methionine <=> Protoporphyrinogen IX + 2 CO2 + 2 L-Methionine + 2 5'-Deoxyadenosine (R06895, EC 1.3.98.3). Catalysed by oxygen-independent coproporphyrinogen III oxidase: AB57_3309.
(9) Protoporphyrinogen IX <=> Protoporphyrin. Protoporphyrinogen IX + 3 Acceptor <=> Protoporphyrin + 3 Reduced acceptor (R12605, EC 1.3.99.-). Catalysed by protoporphyrinogen IX oxidase: AB57_0908.
(10) Protoporphyrin <=> Heme. Protoporphyrin + Fe2+ <=> Heme + 2 H+ (R00310, EC 4.98.1.1). Catalysed by protoporphyrin/coproporphyrin ferrochelatase: AB57_0460.

Histidine biosynthesis, PRPP => histidine (module M00026, complete in this genome):
(1) 5-Phospho-alpha-D-ribose 1-diphosphate <=> 1-(5-Phospho-D-ribosyl)-ATP. 1-(5-Phospho-D-ribosyl)-ATP + Diphosphate <=> ATP + 5-Phospho-alpha-D-ribose 1-diphosphate (R01071, EC 2.4.2.17). Catalysed by ATP phosphoribosyltransferase: AB57_0733; ATP phosphoribosyltransferase regulatory subunit: AB57_1314.
(2) 1-(5-Phospho-D-ribosyl)-ATP <=> Phosphoribosyl-AMP. 1-(5-Phospho-D-ribosyl)-ATP + H2O <=> Phosphoribosyl-AMP + Diphosphate (R04035, EC 3.6.1.31). Catalysed by phosphoribosyl-AMP cyclohydrolase / phosphoribosyl-ATP pyrophosphohydrolase: AB57_0425.
(3) Phosphoribosyl-AMP <=> 5-(5-Phospho-D-ribosylaminoformimino)-1-(5-phosphoribosyl)-imidazole-4-carboxamide. Phosphoribosyl-AMP + H2O <=> 5-(5-Phospho-D-ribosylaminoformimino)-1-(5-phosphoribosyl)-imidazole-4-carboxamide (R04037, EC 3.5.4.19). Catalysed by phosphoribosyl-AMP cyclohydrolase / phosphoribosyl-ATP pyrophosphohydrolase: AB57_0425.
(4) 5-(5-Phospho-D-ribosylaminoformimino)-1-(5-phosphoribosyl)-imidazole-4-carboxamide <=> N-(5'-Phospho-D-1'-ribulosylformimino)-5-amino-1-(5''-phospho-D-ribosyl)-4-imidazolecarboxamide (R04640, EC 5.3.1.16). Catalysed by phosphoribosylformimino-5-aminoimidazole carboxamide ribotide isomerase: AB57_3687.
(5) N-(5'-Phospho-D-1'-ribulosylformimino)-5-amino-1-(5''-phospho-D-ribosyl)-4-imidazolecarboxamide <=> D-erythro-1-(Imidazol-4-yl)glycerol 3-phosphate. N-(5'-Phospho-D-1'-ribulosylformimino)-5-amino-1-(5''-phospho-D-ribosyl)-4-imidazolecarboxamide + L-Glutamine <=> D-erythro-1-(Imidazol-4-yl)glycerol 3-phosphate + 1-(5'-Phosphoribosyl)-5-amino-4-imidazolecarboxamide + L-Glutamate (R04558, EC 4.3.2.10). Catalysed by imidazole glycerol-phosphate synthase subunit HisF: AB57_3693; imidazole glycerol-phosphate synthase subunit HisH: AB57_3683.
(6) D-erythro-1-(Imidazol-4-yl)glycerol 3-phosphate <=> 3-(Imidazol-4-yl)-2-oxopropyl phosphate. D-erythro-1-(Imidazol-4-yl)glycerol 3-phosphate <=> 3-(Imidazol-4-yl)-2-oxopropyl phosphate + H2O (R03457, EC 4.2.1.19). Catalysed by imidazoleglycerol-phosphate dehydratase: AB57_3682.
(7) 3-(Imidazol-4-yl)-2-oxopropyl phosphate <=> L-Histidinol phosphate. L-Histidinol phosphate + 2-Oxoglutarate <=> 3-(Imidazol-4-yl)-2-oxopropyl phosphate + L-Glutamate (R03243, EC 2.6.1.9). Catalysed by histidinol-phosphate aminotransferase: AB57_0737.
(8) L-Histidinol phosphate <=> L-Histidinol. L-Histidinol phosphate + H2O <=> L-Histidinol + Orthophosphate (R03013, EC 3.1.3.15). Catalysed by histidinol-phosphatase: AB57_0491.
(9) L-Histidinol <=> L-Histidinal. L-Histidinol + NAD+ <=> L-Histidinal + NADH + H+ (R03012, EC 1.1.1.23). Catalysed by histidinol dehydrogenase: AB57_0734.
(10) L-Histidinal <=> L-Histidine. L-Histidinal + H2O + NAD+ <=> L-Histidine + NADH + H+ (R01163, EC 1.1.1.23). Catalysed by histidinol dehydrogenase: AB57_0734.

Lysine biosynthesis, succinyl-DAP pathway, aspartate => lysine (module M00016, complete in this genome):
(1) L-Aspartate <=> 4-Phospho-L-aspartate. ATP + L-Aspartate <=> ADP + 4-Phospho-L-aspartate (R00480, EC 2.7.2.4). Catalysed by aspartate kinase: AB57_1224.
(2) 4-Phospho-L-aspartate <=> L-Aspartate 4-semialdehyde. L-Aspartate 4-semialdehyde + Orthophosphate + NADP+ <=> 4-Phospho-L-aspartate + NADPH + H+ (R02291, EC 1.2.1.11). Catalysed by aspartate-semialdehyde dehydrogenase: AB57_0507.
(3) L-Aspartate 4-semialdehyde <=> (2S,4S)-4-Hydroxy-2,3,4,5-tetrahydrodipicolinate. L-Aspartate 4-semialdehyde + Pyruvate <=> (2S,4S)-4-Hydroxy-2,3,4,5-tetrahydrodipicolinate + H2O (R10147, EC 4.3.3.7). Catalysed by 4-hydroxy-tetrahydrodipicolinate synthase: AB57_0240, AB57_0983, AB57_3876.
(4) (2S,4S)-4-Hydroxy-2,3,4,5-tetrahydrodipicolinate <=> 2,3,4,5-Tetrahydrodipicolinate. 2,3,4,5-Tetrahydrodipicolinate + NAD+ + H2O <=> (2S,4S)-4-Hydroxy-2,3,4,5-tetrahydrodipicolinate + NADH + H+ (R04198, EC 1.17.1.8). Catalysed by 4-hydroxy-tetrahydrodipicolinate reductase: AB57_3899. Alternatively: 2,3,4,5-Tetrahydrodipicolinate + NADP+ + H2O <=> (2S,4S)-4-Hydroxy-2,3,4,5-tetrahydrodipicolinate + NADPH + H+ (R04199, EC 1.17.1.8). Catalysed by 4-hydroxy-tetrahydrodipicolinate reductase: AB57_3899.
(5) 2,3,4,5-Tetrahydrodipicolinate <=> N-Succinyl-2-L-amino-6-oxoheptanedioate. Succinyl-CoA + 2,3,4,5-Tetrahydrodipicolinate + H2O <=> CoA + N-Succinyl-2-L-amino-6-oxoheptanedioate (R04365, EC 2.3.1.117). Catalysed by 2,3,4,5-tetrahydropyridine-2,6-dicarboxylate N-succinyltransferase: AB57_2980.
(6) N-Succinyl-2-L-amino-6-oxoheptanedioate <=> N-Succinyl-LL-2,6-diaminoheptanedioate. N-Succinyl-LL-2,6-diaminoheptanedioate + 2-Oxoglutarate <=> N-Succinyl-2-L-amino-6-oxoheptanedioate + L-Glutamate (R04475, EC 2.6.1.17). Catalysed by acetylornithine/N-succinyldiaminopimelate aminotransferase: AB57_2274; N-succinyldiaminopimelate aminotransferase: AB57_1704.
(7) N-Succinyl-LL-2,6-diaminoheptanedioate <=> LL-2,6-Diaminoheptanedioate. N-Succinyl-LL-2,6-diaminoheptanedioate + H2O <=> Succinate + LL-2,6-Diaminoheptanedioate (R02734, EC 3.5.1.18). Catalysed by succinyl-diaminopimelate desuccinylase: AB57_3307.
(8) LL-2,6-Diaminoheptanedioate <=> meso-2,6-Diaminoheptanedioate (R02735, EC 5.1.1.7). Catalysed by diaminopimelate epimerase: AB57_3043.
(9) meso-2,6-Diaminoheptanedioate <=> L-Lysine. meso-2,6-Diaminoheptanedioate <=> L-Lysine + CO2 (R00451, EC 4.1.1.20). Catalysed by diaminopimelate decarboxylase: AB57_3044.

Pimeloyl-ACP biosynthesis, BioC-BioH pathway, malonyl-ACP => pimeloyl-ACP (module M00572, complete in this genome):
(1) Malonyl-[acyl-carrier protein] <=> Malonyl-[acp] methyl ester. S-Adenosyl-L-methionine + Malonyl-[acyl-carrier protein] <=> S-Adenosyl-L-homocysteine + Malonyl-[acp] methyl ester (R09543, EC 2.1.1.197). Catalysed by malonyl-CoA O-methyltransferase: AB57_0860.
(2) Malonyl-[acp] methyl ester <=> 3-Ketoglutaryl-[acp] methyl ester. Malonyl-[acp] methyl ester + Malonyl-[acyl-carrier protein] <=> 3-Ketoglutaryl-[acp] methyl ester + CO2 + Acyl-carrier protein (R10115, EC 2.3.1.41). Catalysed by 3-oxoacyl-[acyl-carrier-protein] synthase I: AB57_0909.
(3) 3-Ketoglutaryl-[acp] methyl ester <=> 3-Hydroxyglutaryl-[acp] methyl ester. 3-Ketoglutaryl-[acp] methyl ester + NADPH + H+ <=> 3-Hydroxyglutaryl-[acp] methyl ester + NADP+ (R10116, EC 1.1.1.100). Catalysed by 3-oxoacyl-[acyl-carrier protein] reductase: AB57_0871, AB57_1642, AB57_2193, AB57_2382.
(4) 3-Hydroxyglutaryl-[acp] methyl ester <=> Enoylglutaryl-[acp] methyl ester. 3-Hydroxyglutaryl-[acp] methyl ester <=> Enoylglutaryl-[acp] methyl ester + H2O (R10117, EC 4.2.1.59). Catalysed by 3-hydroxyacyl-[acyl-carrier-protein] dehydratase: AB57_2311.
(5) Enoylglutaryl-[acp] methyl ester <=> Glutaryl-[acp] methyl ester. Enoylglutaryl-[acp] methyl ester + NADPH + H+ <=> Glutaryl-[acp] methyl ester + NADP+ (R10118, EC 1.3.1.10). Catalysed by enoyl-[acyl-carrier protein] reductase I: AB57_0616.
(6) Glutaryl-[acp] methyl ester <=> 3-Ketopimeloyl-[acp] methyl ester. Glutaryl-[acp] methyl ester + Malonyl-[acyl-carrier protein] <=> 3-Ketopimeloyl-[acp] methyl ester + CO2 + Acyl-carrier protein (R10119, EC 2.3.1.41). Catalysed by 3-oxoacyl-[acyl-carrier-protein] synthase I: AB57_0909.
(7) 3-Ketopimeloyl-[acp] methyl ester <=> 3-Hydroxypimeloyl-[acp] methyl ester. 3-Ketopimeloyl-[acp] methyl ester + NADPH + H+ <=> 3-Hydroxypimeloyl-[acp] methyl ester + NADP+ (R10120, EC 1.1.1.100). Catalysed by 3-oxoacyl-[acyl-carrier protein] reductase: AB57_0871, AB57_1642, AB57_2193, AB57_2382.
(8) 3-Hydroxypimeloyl-[acp] methyl ester <=> Enoylpimeloyl-[acp] methyl ester. 3-Hydroxypimeloyl-[acp] methyl ester <=> Enoylpimeloyl-[acp] methyl ester + H2O (R10121, EC 4.2.1.59). Catalysed by 3-hydroxyacyl-[acyl-carrier-protein] dehydratase: AB57_2311.
(9) Enoylpimeloyl-[acp] methyl ester <=> Pimeloyl-[acyl-carrier protein] methyl ester. Enoylpimeloyl-[acp] methyl ester + NADPH + H+ <=> Pimeloyl-[acyl-carrier protein] methyl ester + NADP+ (R10122, EC 1.3.1.10). Catalysed by enoyl-[acyl-carrier protein] reductase I: AB57_0616.
(10) Pimeloyl-[acyl-carrier protein] methyl ester <=> Pimeloyl-[acyl-carrier protein]. Pimeloyl-[acyl-carrier protein] methyl ester + H2O <=> Pimeloyl-[acyl-carrier protein] + Methanol (R09725, EC 3.1.1.85). Catalysed by pimeloyl-[acyl-carrier protein] methyl ester esterase: AB57_0856.

Gluconeogenesis, oxaloacetate => fructose-6P (module M00003, complete in this genome):
(1) Oxaloacetate <=> Phosphoenolpyruvate. GTP + Oxaloacetate <=> GDP + Phosphoenolpyruvate + CO2 (R00431, EC 4.1.1.32). Catalysed by phosphoenolpyruvate carboxykinase (GTP): AB57_3085. Alternatively: ITP + Oxaloacetate <=> IDP + Phosphoenolpyruvate + CO2 (R00726, EC 4.1.1.32). Catalysed by phosphoenolpyruvate carboxykinase (GTP): AB57_3085.
(2) Phosphoenolpyruvate <=> 2-Phospho-D-glycerate. 2-Phospho-D-glycerate <=> Phosphoenolpyruvate + H2O (R00658, EC 4.2.1.11). Catalysed by enolase 1/2/3: AB57_2230.
(3) 2-Phospho-D-glycerate <=> 3-Phospho-D-glycerate (R01518, EC 5.4.2.12). Catalysed by 2,3-bisphosphoglycerate-independent phosphoglycerate mutase: AB57_0321.
(4) 3-Phospho-D-glycerate <=> 3-Phospho-D-glyceroyl phosphate. ATP + 3-Phospho-D-glycerate <=> ADP + 3-Phospho-D-glyceroyl phosphate (R01512, EC 2.7.2.3). Catalysed by phosphoglycerate kinase: AB57_1787.
(5) 3-Phospho-D-glyceroyl phosphate <=> D-Glyceraldehyde 3-phosphate. D-Glyceraldehyde 3-phosphate + Orthophosphate + NAD+ <=> 3-Phospho-D-glyceroyl phosphate + NADH + H+ (R01061, EC 1.2.1.12). Catalysed by glyceraldehyde 3-phosphate dehydrogenase (phosphorylating): AB57_1312, AB57_2944.
(6) D-Glyceraldehyde 3-phosphate <=> Glycerone phosphate (R01015, EC 5.3.1.1). Catalysed by triosephosphate isomerase (TIM): AB57_0411.
(7) Glycerone phosphate + D-Glyceraldehyde 3-phosphate <=> D-Fructose 1,6-bisphosphate. D-Fructose 1,6-bisphosphate <=> Glycerone phosphate + D-Glyceraldehyde 3-phosphate (R01068, EC 4.1.2.13). Catalysed by fructose-bisphosphate aldolase, class II: AB57_1789.
(8) D-Fructose 1,6-bisphosphate <=> D-Fructose 6-phosphate. D-Fructose 1,6-bisphosphate + H2O <=> D-Fructose 6-phosphate + Orthophosphate (R00762, EC 3.1.3.11). Catalysed by fructose-1,6-bisphosphatase I: AB57_3005.

Methylcitrate cycle (module M00982, complete in this genome):
(1) Oxaloacetate + Propanoyl-CoA <=> 2-Methylcitrate. 2-Methylcitrate + CoA <=> Propanoyl-CoA + Oxaloacetate + H2O (R00931, EC 2.3.3.5). Catalysed by 2-methylcitrate synthase: AB57_0123.
(2) 2-Methylcitrate <=> 2-Methyl-trans-aconitate. 2-Methylcitrate <=> 2-Methyl-trans-aconitate + H2O (R11263, EC 4.2.1.117). Catalysed by 2-methylcitrate dehydratase (2-methyl-trans-aconitate forming): AB57_0124.
(3) 2-Methyl-trans-aconitate <=> (Z)-But-2-ene-1,2,3-tricarboxylate (R11264, EC 5.3.3.-). Catalysed by 2-methylaconitate isomerase: AB57_3183.
(4) (Z)-But-2-ene-1,2,3-tricarboxylate <=> (2S,3R)-3-Hydroxybutane-1,2,3-tricarboxylate. (2S,3R)-3-Hydroxybutane-1,2,3-tricarboxylate <=> (Z)-But-2-ene-1,2,3-tricarboxylate + H2O (R04425, EC 4.2.1.99). Catalysed by aconitate hydratase 2 / 2-methylisocitrate dehydratase: AB57_2462; aconitate hydratase A / 2-methylisocitrate dehydratase: AB57_0636.
(5) (2S,3R)-3-Hydroxybutane-1,2,3-tricarboxylate <=> Succinate. (2S,3R)-3-Hydroxybutane-1,2,3-tricarboxylate <=> Pyruvate + Succinate (R00409, EC 4.1.3.30). Catalysed by isocitrate/methylisocitrate lyase: AB57_1087; methylisocitrate lyase: AB57_0122.
(6) Succinate <=> Fumarate. Reaction R02164 (AB57_3129, sdhB, AB57_3131, AB57_3130), as in step 8 of module M00009.
(7) Fumarate <=> (S)-Malate. Reaction R01082 (AB57_0584, AB57_2334), as in step 9 of module M00009.
(8) (S)-Malate <=> Oxaloacetate. Reaction R00342 (AB57_3474), as in step 10 of module M00009. Alternatively: Reaction R00361 (AB57_1001), as in step 10 of module M00009.

Deoxyribonucleotide biosynthesis, ADP/GDP/CDP/UDP => dATP/dGTP/dCTP/dUTP (module M00053, complete in this genome):
(1) ADP <=> dADP. dADP + Thioredoxin disulfide + H2O <=> Thioredoxin + ADP (R02017, EC 1.17.4.1). Catalysed by ribonucleoside-diphosphate reductase alpha chain: AB57_0794; ribonucleoside-diphosphate reductase beta chain: AB57_0792.
(2) dADP <=> dATP. ATP + dADP <=> ADP + dATP (R01137, EC 2.7.4.6). Catalysed by nucleoside-diphosphate kinase: AB57_0600.
(3) New starting compound: GDP <=> dGDP. dGDP + Thioredoxin disulfide + H2O <=> GDP + Thioredoxin (R02019, EC 1.17.4.1). Catalysed by ribonucleoside-diphosphate reductase alpha chain: AB57_0794; ribonucleoside-diphosphate reductase beta chain: AB57_0792.
(4) dGDP <=> dGTP. ATP + dGDP <=> ADP + dGTP (R01857, EC 2.7.4.6). Catalysed by nucleoside-diphosphate kinase: AB57_0600.
(5) New starting compound: CDP <=> dCDP. dCDP + Thioredoxin disulfide + H2O <=> Thioredoxin + CDP (R02024, EC 1.17.4.1). Catalysed by ribonucleoside-diphosphate reductase alpha chain: AB57_0794; ribonucleoside-diphosphate reductase beta chain: AB57_0792.
(6) dCDP <=> dCTP. ATP + dCDP <=> ADP + dCTP (R02326, EC 2.7.4.6). Catalysed by nucleoside-diphosphate kinase: AB57_0600.
(7) New starting compound: UDP <=> dUDP. dUDP + Thioredoxin disulfide + H2O <=> Thioredoxin + UDP (R02018, EC 1.17.4.1). Catalysed by ribonucleoside-diphosphate reductase alpha chain: AB57_0794; ribonucleoside-diphosphate reductase beta chain: AB57_0792.
(8) dUDP <=> dUTP. ATP + dUDP <=> ADP + dUTP (R02331, EC 2.7.4.6). Catalysed by nucleoside-diphosphate kinase: AB57_0600.

Benzoate degradation, benzoate => catechol / methylbenzoate => methylcatechol (module M00551, complete in this genome):
(1) Benzoate <=> (1R,6S)-1,6-Dihydroxycyclohexa-2,4-diene-1-carboxylate. Benzoate + NADH + H+ + Oxygen <=> (1R,6S)-1,6-Dihydroxycyclohexa-2,4-diene-1-carboxylate + NAD+ (R05621, EC 1.14.12.10). Catalysed by benzoate/toluate 1,2-dioxygenase subunit alpha: AB57_1350; benzoate/toluate 1,2-dioxygenase subunit beta: AB57_1349; benzoate/toluate 1,2-dioxygenase reductase component: AB57_1348.
(2) (1R,6S)-1,6-Dihydroxycyclohexa-2,4-diene-1-carboxylate <=> Catechol. (1R,6S)-1,6-Dihydroxycyclohexa-2,4-diene-1-carboxylate + NAD+ <=> Catechol + NADH + CO2 + H+ (R00813, EC 1.3.1.25). Catalysed by dihydroxycyclohexadiene carboxylate dehydrogenase: AB57_1347.
(3) New starting compound: Toluate <=> cis-1,2-Dihydroxy-4-methylcyclohexa-3,5-diene-1-carboxylate. Toluate + Oxygen + NADH + H+ <=> cis-1,2-Dihydroxy-4-methylcyclohexa-3,5-diene-1-carboxylate + NAD+ (R05290, EC 1.14.12.-). Catalysed by benzoate/toluate 1,2-dioxygenase subunit alpha: AB57_1350; benzoate/toluate 1,2-dioxygenase subunit beta: AB57_1349; benzoate/toluate 1,2-dioxygenase reductase component: AB57_1348.
(4) cis-1,2-Dihydroxy-4-methylcyclohexa-3,5-diene-1-carboxylate <=> 4-Methylcatechol. cis-1,2-Dihydroxy-4-methylcyclohexa-3,5-diene-1-carboxylate + NAD+ <=> 4-Methylcatechol + CO2 + NADH + H+ (R05292, EC 1.3.1.67). Catalysed by dihydroxycyclohexadiene carboxylate dehydrogenase: AB57_1347.
(5) New starting compound: o-Toluate <=> 1,2-Dihydroxy-6-methylcyclohexa-3,5-dienecarboxylate. o-Toluate + Oxygen + NADH + H+ <=> 1,2-Dihydroxy-6-methylcyclohexa-3,5-dienecarboxylate + NAD+ (R05428, EC 1.14.12.-). Catalysed by benzoate/toluate 1,2-dioxygenase subunit alpha: AB57_1350; benzoate/toluate 1,2-dioxygenase subunit beta: AB57_1349; benzoate/toluate 1,2-dioxygenase reductase component: AB57_1348.
(6) 1,2-Dihydroxy-6-methylcyclohexa-3,5-dienecarboxylate <=> 2,3-Dihydroxytoluene. 1,2-Dihydroxy-6-methylcyclohexa-3,5-dienecarboxylate + NAD+ <=> 2,3-Dihydroxytoluene + NADH + CO2 + H+ (R05314, EC 1.3.1.68). Catalysed by dihydroxycyclohexadiene carboxylate dehydrogenase: AB57_1347.
(7) New starting compound: m-Methylbenzoate <=> 1,6-Dihydroxy-5-methylcyclohexa-2,4-dienecarboxylate. m-Methylbenzoate + NADH + Oxygen + H+ <=> 1,6-Dihydroxy-5-methylcyclohexa-2,4-dienecarboxylate + NAD+ (R05665, EC 1.14.12.-). Catalysed by benzoate/toluate 1,2-dioxygenase subunit alpha: AB57_1350; benzoate/toluate 1,2-dioxygenase subunit beta: AB57_1349; benzoate/toluate 1,2-dioxygenase reductase component: AB57_1348.
(8) 1,6-Dihydroxy-5-methylcyclohexa-2,4-dienecarboxylate <=> 2,3-Dihydroxytoluene. 1,6-Dihydroxy-5-methylcyclohexa-2,4-dienecarboxylate + NAD+ <=> 2,3-Dihydroxytoluene + CO2 + NADH + H+ (R05309, EC 1.3.1.-). Catalysed by dihydroxycyclohexadiene carboxylate dehydrogenase: AB57_1347.

Siroheme biosynthesis, glutamyl-tRNA => siroheme (module M00846, complete in this genome):
(1) L-Glutamyl-tRNA(Glu) <=> (S)-4-Amino-5-oxopentanoate. Reaction R04109 (AB57_0887), as in step 2 of module M00121.
(2) (S)-4-Amino-5-oxopentanoate <=> 5-Aminolevulinate. Reaction R02272 (AB57_2895), as in step 3 of module M00121.
(3) 5-Aminolevulinate <=> Porphobilinogen. Reaction R00036 (AB57_0954), as in step 4 of module M00121.
(4) Porphobilinogen <=> Hydroxymethylbilane. Reaction R00084 (AB57_0350), as in step 5 of module M00121.
(5) Hydroxymethylbilane <=> Uroporphyrinogen III. Reaction R03165 (AB57_0351), as in step 6 of module M00121.
(6) Uroporphyrinogen III <=> Precorrin 2. 2 S-Adenosyl-L-methionine + Uroporphyrinogen III <=> 2 S-Adenosyl-L-homocysteine + Precorrin 2 (R03194, EC 2.1.1.107). Catalysed by uroporphyrin-III C-methyltransferase / precorrin-2 dehydrogenase / sirohydrochlorin ferrochelatase: AB57_3146.
(7) Precorrin 2 <=> Sirohydrochlorin. Precorrin 2 + NAD+ <=> Sirohydrochlorin + NADH + H+ (R03947, EC 1.3.1.76). Catalysed by uroporphyrin-III C-methyltransferase / precorrin-2 dehydrogenase / sirohydrochlorin ferrochelatase: AB57_3146.
(8) Sirohydrochlorin <=> Siroheme. Siroheme + 2 H+ <=> Fe2+ + Sirohydrochlorin (R02864, EC 4.99.1.4). Catalysed by uroporphyrin-III C-methyltransferase / precorrin-2 dehydrogenase / sirohydrochlorin ferrochelatase: AB57_3146.

PreQ1 biosynthesis, GTP => 7-Aminomethyl-7-deazaguanine (module M00988, complete in this genome):
(1) GTP <=> Formamidopyrimidine nucleoside triphosphate. Reaction R00428 (AB57_2795), as in step 1 of module M00126.
(2) Formamidopyrimidine nucleoside triphosphate <=> 2,5-Diaminopyrimidine nucleoside triphosphate. Reaction R05046 (AB57_2795), as in step 2 of module M00126.
(3) 2,5-Diaminopyrimidine nucleoside triphosphate <=> 2,5-Diamino-6-(5'-triphosphoryl-3',4'-trihydroxy-2'-oxopentyl)-amino-4-oxopyrimidine. Reaction R05048 (AB57_2795), as in step 3 of module M00126.
(4) 2,5-Diamino-6-(5'-triphosphoryl-3',4'-trihydroxy-2'-oxopentyl)-amino-4-oxopyrimidine <=> 7,8-Dihydroneopterin 3'-triphosphate. Reaction R04639 (AB57_2795), as in step 4 of module M00126.
(5) 7,8-Dihydroneopterin 3'-triphosphate <=> 6-Carboxy-5,6,7,8-tetrahydropterin. 7,8-Dihydroneopterin 3'-triphosphate + H2O <=> 6-Carboxy-5,6,7,8-tetrahydropterin + Acetaldehyde + Triphosphate (R09959, EC 4.1.2.50). Catalysed by 6-pyruvoyltetrahydropterin/6-carboxytetrahydropterin synthase: AB57_1811.
(6) 6-Carboxy-5,6,7,8-tetrahydropterin <=> 7-Carboxy-7-carbaguanine. 6-Carboxy-5,6,7,8-tetrahydropterin <=> 7-Carboxy-7-carbaguanine + Ammonia (R10002, EC 4.3.99.3). Catalysed by 7-carboxy-7-deazaguanine synthase: AB57_2981.
(7) 7-Carboxy-7-carbaguanine <=> 7-Cyano-7-carbaguanine. 2 ATP + Ammonia + 7-Carboxy-7-carbaguanine <=> 2 AMP + 2 Diphosphate + 7-Cyano-7-carbaguanine (R09978, EC 6.3.4.20). Catalysed by 7-cyano-7-deazaguanine synthase: AB57_2982.
(8) 7-Cyano-7-carbaguanine <=> 7-Aminomethyl-7-carbaguanine. 7-Aminomethyl-7-carbaguanine + 2 NADP+ <=> 7-Cyano-7-carbaguanine + 2 NADPH + 2 H+ (R07605, EC 1.7.1.13). Catalysed by 7-cyano-7-deazaguanine reductase: AB57_2746.

Shikimate pathway, phosphoenolpyruvate + erythrose-4P => chorismate (module M00022, complete in this genome):
(1) Phosphoenolpyruvate + D-Erythrose 4-phosphate <=> 2-Dehydro-3-deoxy-D-arabino-heptonate 7-phosphate. Phosphoenolpyruvate + D-Erythrose 4-phosphate + H2O <=> 2-Dehydro-3-deoxy-D-arabino-heptonate 7-phosphate + Orthophosphate (R01826, EC 2.5.1.54). Catalysed by 3-deoxy-7-phosphoheptulonate synthase: AB57_1889, AB57_2242.
(2) 2-Dehydro-3-deoxy-D-arabino-heptonate 7-phosphate <=> 3-Dehydroquinate. 2-Dehydro-3-deoxy-D-arabino-heptonate 7-phosphate <=> 3-Dehydroquinate + Orthophosphate (R03083, EC 4.2.3.4). Catalysed by 3-dehydroquinate synthase: AB57_3642.
(3) 3-Dehydroquinate <=> 3-Dehydroshikimate. 3-Dehydroquinate <=> 3-Dehydroshikimate + H2O (R03084, EC 4.2.1.10). Catalysed by 3-dehydroquinate dehydratase I: AB57_2217; 3-dehydroquinate dehydratase II: AB57_2358.
(4) 3-Dehydroshikimate <=> Shikimate. Shikimate + NADP+ <=> 3-Dehydroshikimate + NADPH + H+ (R02413, EC 1.1.1.25). Catalysed by shikimate dehydrogenase: AB57_3561.
(5) Shikimate <=> Shikimate 3-phosphate. ATP + Shikimate <=> ADP + Shikimate 3-phosphate (R02412, EC 2.7.1.71). Catalysed by shikimate kinase: AB57_3643.
(6) Shikimate 3-phosphate <=> 5-O-(1-Carboxyvinyl)-3-phosphoshikimate. Phosphoenolpyruvate + Shikimate 3-phosphate <=> Orthophosphate + 5-O-(1-Carboxyvinyl)-3-phosphoshikimate (R03460, EC 2.5.1.19). Catalysed by cyclohexadieny/prephenate dehydrogenase / 3-phosphoshikimate 1-carboxyvinyltransferase: AB57_2630.
(7) 5-O-(1-Carboxyvinyl)-3-phosphoshikimate <=> Chorismate. 5-O-(1-Carboxyvinyl)-3-phosphoshikimate <=> Chorismate + Orthophosphate (R01714, EC 4.2.3.5). Catalysed by chorismate synthase: AB57_1923.

UDP-MurNAc biosynthesis, Fru-6P => UDP-MurNAc (module M00995, complete in this genome):
(1) D-Fructose 6-phosphate <=> D-Glucosamine 6-phosphate. L-Glutamine + D-Fructose 6-phosphate <=> L-Glutamate + D-Glucosamine 6-phosphate (R00768, EC 2.6.1.16). Catalysed by glutamine---fructose-6-phosphate transaminase (isomerizing): AB57_3845.
(2) D-Glucosamine 6-phosphate <=> alpha-D-Glucosamine 1-phosphate. alpha-D-Glucosamine 1-phosphate <=> D-Glucosamine 6-phosphate (R02060, EC 5.4.2.10). Catalysed by phosphoglucosamine mutase: AB57_3769.
(3) alpha-D-Glucosamine 1-phosphate <=> N-Acetyl-alpha-D-glucosamine 1-phosphate. Acetyl-CoA + alpha-D-Glucosamine 1-phosphate <=> CoA + N-Acetyl-alpha-D-glucosamine 1-phosphate (R05332, EC 2.3.1.157). Catalysed by bifunctional UDP-N-acetylglucosamine pyrophosphorylase / glucosamine-1-phosphate N-acetyltransferase: AB57_3844.
(4) N-Acetyl-alpha-D-glucosamine 1-phosphate <=> UDP-N-acetyl-alpha-D-glucosamine. UTP + N-Acetyl-alpha-D-glucosamine 1-phosphate <=> Diphosphate + UDP-N-acetyl-alpha-D-glucosamine (R00416, EC 2.7.7.23). Catalysed by bifunctional UDP-N-acetylglucosamine pyrophosphorylase / glucosamine-1-phosphate N-acetyltransferase: AB57_3844.
(5) UDP-N-acetyl-alpha-D-glucosamine <=> UDP-N-acetyl-3-(1-carboxyvinyl)-D-glucosamine. Phosphoenolpyruvate + UDP-N-acetyl-alpha-D-glucosamine <=> UDP-N-acetyl-3-(1-carboxyvinyl)-D-glucosamine + Orthophosphate (R00660, EC 2.5.1.7). Catalysed by UDP-N-acetylglucosamine 1-carboxyvinyltransferase: AB57_0732.
(6) UDP-N-acetyl-3-(1-carboxyvinyl)-D-glucosamine <=> UDP-N-acetylmuramate. UDP-N-acetylmuramate + NAD+ <=> UDP-N-acetyl-3-(1-carboxyvinyl)-D-glucosamine + NADH + H+ (R03191, EC 1.3.1.98). Catalysed by UDP-N-acetylmuramate dehydrogenase: AB57_2371. Alternatively: UDP-N-acetylmuramate + NADP+ <=> UDP-N-acetyl-3-(1-carboxyvinyl)-D-glucosamine + NADPH + H+ (R03192, EC 1.3.1.98). Catalysed by UDP-N-acetylmuramate dehydrogenase: AB57_2371.

Tryptophan biosynthesis, chorismate => tryptophan (module M00023, complete in this genome):
(1) Chorismate <=> Anthranilate. Chorismate + Ammonia <=> Anthranilate + Pyruvate + H2O (R00985, EC 4.1.3.27). Catalysed by anthranilate synthase component I: AB57_0361; anthranilate synthase component II: AB57_2786. Alternatively: Chorismate + L-Glutamine <=> Anthranilate + Pyruvate + L-Glutamate (R00986, EC 4.1.3.27). Catalysed by anthranilate synthase component I: AB57_0361; anthranilate synthase component II: AB57_2786.
(2) Anthranilate <=> N-(5-Phospho-D-ribosyl)anthranilate. N-(5-Phospho-D-ribosyl)anthranilate + Diphosphate <=> Anthranilate + 5-Phospho-alpha-D-ribose 1-diphosphate (R01073, EC 2.4.2.18). Catalysed by anthranilate phosphoribosyltransferase: AB57_2789.
(3) N-(5-Phospho-D-ribosyl)anthranilate <=> 1-(2-Carboxyphenylamino)-1-deoxy-D-ribulose 5-phosphate (R03509, EC 5.3.1.24). Catalysed by phosphoribosylanthranilate isomerase: AB57_3380.
(4) 1-(2-Carboxyphenylamino)-1-deoxy-D-ribulose 5-phosphate <=> Indoleglycerol phosphate. 1-(2-Carboxyphenylamino)-1-deoxy-D-ribulose 5-phosphate <=> Indoleglycerol phosphate + CO2 + H2O (R03508, EC 4.1.1.48). Catalysed by indole-3-glycerol phosphate synthase: AB57_2790.
(5) Indoleglycerol phosphate <=> L-Tryptophan. L-Serine + Indoleglycerol phosphate <=> L-Tryptophan + D-Glyceraldehyde 3-phosphate + H2O (R02722, EC 4.2.1.20). Catalysed by tryptophan synthase alpha chain: AB57_3373; tryptophan synthase beta chain: AB57_1921, AB57_3379.

Glyoxylate cycle (module M00012, complete in this genome):
(1) Acetyl-CoA + Oxaloacetate <=> Citrate. Reaction R00351 (gltA, AB57_0123), as in step 1 of module M00009.
(2) Citrate <=> cis-Aconitate. Reaction R01325 (AB57_0636, AB57_2462), as in step 2 of module M00009.
(3) cis-Aconitate <=> Isocitrate. Reaction R01900 (AB57_0636, AB57_2462), as in step 2 of module M00009.
(4) Isocitrate <=> Glyoxylate. Isocitrate <=> Succinate + Glyoxylate (R00479, EC 4.1.3.1). Catalysed by isocitrate/methylisocitrate lyase: AB57_1087.
(5) Acetyl-CoA + Glyoxylate <=> (S)-Malate. (S)-Malate + CoA <=> Acetyl-CoA + H2O + Glyoxylate (R00472, EC 2.3.3.9). Catalysed by malate synthase: AB57_1825.
(6) (S)-Malate <=> Oxaloacetate. Reaction R00342 (AB57_3474), as in step 10 of module M00009.

Threonine biosynthesis, aspartate => homoserine => threonine (module M00018, complete in this genome):
(1) L-Aspartate <=> 4-Phospho-L-aspartate. Reaction R00480 (AB57_1224), as in step 1 of module M00016.
(2) 4-Phospho-L-aspartate <=> L-Aspartate 4-semialdehyde. Reaction R02291 (AB57_0507), as in step 2 of module M00016.
(3) L-Aspartate 4-semialdehyde <=> L-Homoserine. L-Homoserine + NAD+ <=> L-Aspartate 4-semialdehyde + NADH + H+ (R01773, EC 1.1.1.3). Catalysed by homoserine dehydrogenase: AB57_0328, AB57_1939. Alternatively: L-Homoserine + NADP+ <=> L-Aspartate 4-semialdehyde + NADPH + H+ (R01775, EC 1.1.1.3). Catalysed by homoserine dehydrogenase: AB57_0328, AB57_1939.
(4) L-Homoserine <=> O-Phospho-L-homoserine. ATP + L-Homoserine <=> ADP + O-Phospho-L-homoserine (R01771, EC 2.7.1.39). Catalysed by phosphoserine / homoserine phosphotransferase: AB57_3275; homoserine kinase type II: AB57_3692.
(5) O-Phospho-L-homoserine <=> L-Threonine. O-Phospho-L-homoserine + H2O <=> L-Threonine + Orthophosphate (R01466, EC 4.2.3.1). Catalysed by threonine synthase: AB57_0327.

Purine degradation, xanthine => urea (module M00546, complete in this genome):
(1) Xanthine <=> Urate. Xanthine + NAD+ + H2O <=> Urate + NADH + H+ (R02103, EC 1.17.1.4). Catalysed by xanthine dehydrogenase small subunit: AB57_2794; xanthine dehydrogenase large subunit: AB57_2793.
(2) Urate <=> 5-Hydroxyisourate. Urate + NADH + H+ + Oxygen <=> 5-Hydroxyisourate + NAD+ + H2O (R09514, EC 1.14.13.113). Catalysed by FAD-dependent urate hydroxylase: AB57_3806.
(3) 5-Hydroxyisourate <=> 5-Hydroxy-2-oxo-4-ureido-2,5-dihydro-1H-imidazole-5-carboxylate. 5-Hydroxyisourate + H2O <=> 5-Hydroxy-2-oxo-4-ureido-2,5-dihydro-1H-imidazole-5-carboxylate (R06601, EC 3.5.2.17). Catalysed by 5-hydroxyisourate hydrolase: AB57_2553, AB57_3803.
(4) 5-Hydroxy-2-oxo-4-ureido-2,5-dihydro-1H-imidazole-5-carboxylate <=> (S)-Allantoin. 5-Hydroxy-2-oxo-4-ureido-2,5-dihydro-1H-imidazole-5-carboxylate <=> (S)-Allantoin + CO2 (R06604, EC 4.1.1.97). Catalysed by 2-oxo-4-hydroxy-4-carboxy-5-ureidoimidazoline decarboxylase: AB57_3802.
(5) (S)-Allantoin <=> Allantoate. (S)-Allantoin + H2O <=> Allantoate (R02425, EC 3.5.2.5). Catalysed by allantoinase: AB57_3801.
(6) Allantoate <=> Urea. Allantoate + H2O <=> (S)-Ureidoglycolate + Urea (R02422, EC 3.5.3.4). Catalysed by allantoicase: AB57_3807.

Pyrimidine deoxyribonucleotide biosynthesis, UDP => dTTP (module M00938, complete in this genome):
(1) UDP <=> dUDP. Reaction R02018 (AB57_0794, AB57_0792), as in step 7 of module M00053.
(2) dUDP <=> dUTP. Reaction R02331 (AB57_0600), as in step 8 of module M00053.
(3) dUTP <=> dUMP. dUTP + H2O <=> dUMP + Diphosphate (R02100, EC 3.6.1.23). Catalysed by dUTP diphosphatase: AB57_0934.
(4) dUMP <=> dTMP. dUMP + 5,10-Methylenetetrahydrofolate <=> Dihydrofolate + dTMP (R02101, EC 2.1.1.45). Catalysed by thymidylate synthase: AB57_0541.
(5) dTMP <=> dTDP. ATP + dTMP <=> ADP + dTDP (R02094, EC 2.7.4.9). Catalysed by dTMP kinase: AB57_2969.
(6) dTDP <=> dTTP. ATP + dTDP <=> ADP + dTTP (R02093, EC 2.7.4.6). Catalysed by nucleoside-diphosphate kinase: AB57_0600.

Adenine ribonucleotide degradation, AMP => Urate (module M00958, complete in this genome):
(1) AMP <=> IMP. Reaction R00181. No gene is listed for this step.
(2) IMP <=> Inosine. IMP + H2O <=> Inosine + Orthophosphate (R01126, EC 3.1.3.5, 3.1.3.-). Catalysed by 5'-nucleotidase: AB57_1986; 5'/3'-nucleotidase: AB57_2860; GMP/IMP 5'-nucleotidase: AB57_2305.
(3) From the substrate of step 1: AMP <=> Adenosine. AMP + H2O <=> Adenosine + Orthophosphate (R00183, EC 3.1.3.5). Catalysed by 5'-nucleotidase: AB57_1986; 5'/3'-nucleotidase: AB57_2860.
(4) Adenosine <=> Inosine. Adenosine + H2O <=> Inosine + Ammonia (R01560, EC 3.5.4.4). Catalysed by adenosine deaminase: AB57_0763; purine-nucleoside/S-methyl-5'-thioadenosine phosphorylase / adenosine deaminase: AB57_0890.
(5) Inosine <=> Hypoxanthine. Inosine + Orthophosphate <=> Hypoxanthine + alpha-D-Ribose 1-phosphate (R01863, EC 2.4.2.1). Catalysed by purine-nucleoside/S-methyl-5'-thioadenosine phosphorylase / adenosine deaminase: AB57_0890; purine/pyrimidine-nucleoside phosphorylase: AB57_0404.
(6) Hypoxanthine <=> Xanthine. Hypoxanthine + NAD+ + H2O <=> Xanthine + NADH + H+ (R01768, EC 1.17.1.4). Catalysed by xanthine dehydrogenase small subunit: AB57_2794; xanthine dehydrogenase large subunit: AB57_2793.
(7) Xanthine <=> Urate. Reaction R02103 (AB57_2794, AB57_2793), as in step 1 of module M00546.

Ornithine biosynthesis, glutamate => ornithine (module M00028, complete in this genome):
(1) L-Glutamate <=> N-Acetyl-L-glutamate. Acetyl-CoA + L-Glutamate <=> CoA + N-Acetyl-L-glutamate (R00259, EC 2.3.1.1). Catalysed by glutamate N-acetyltransferase / amino-acid N-acetyltransferase: AB57_0761; amino-acid N-acetyltransferase: AB57_0071.
(2) N-Acetyl-L-glutamate <=> N-Acetyl-L-glutamate 5-phosphate. ATP + N-Acetyl-L-glutamate <=> ADP + N-Acetyl-L-glutamate 5-phosphate (R02649, EC 2.7.2.8). Catalysed by acetylglutamate kinase: AB57_0936.
(3) N-Acetyl-L-glutamate 5-phosphate <=> N-Acetyl-L-glutamate 5-semialdehyde. N-Acetyl-L-glutamate 5-semialdehyde + Orthophosphate + NADP+ <=> N-Acetyl-L-glutamate 5-phosphate + NADPH + H+ (R03443, EC 1.2.1.38). Catalysed by N-acetyl-gamma-glutamyl-phosphate reductase: AB57_2247.
(4) N-Acetyl-L-glutamate 5-semialdehyde <=> N-Acetylornithine. N-Acetylornithine + 2-Oxoglutarate <=> N-Acetyl-L-glutamate 5-semialdehyde + L-Glutamate (R02283, EC 2.6.1.11). Catalysed by acetylornithine/N-succinyldiaminopimelate aminotransferase: AB57_2274.
(5) N-Acetylornithine <=> L-Ornithine. N-Acetylornithine + L-Glutamate <=> L-Ornithine + N-Acetyl-L-glutamate (R02282, EC 2.3.1.35). Catalysed by glutamate N-acetyltransferase / amino-acid N-acetyltransferase: AB57_0761.

Guanine ribonucleotide biosynthesis, IMP => GDP,GTP (module M00050, complete in this genome):
(1) IMP <=> Xanthosine 5'-phosphate. IMP + NAD+ + H2O <=> Xanthosine 5'-phosphate + NADH + H+ (R01130, EC 1.1.1.205). Catalysed by IMP dehydrogenase: AB57_3770.
(2) Xanthosine 5'-phosphate <=> GMP. ATP + Xanthosine 5'-phosphate + Ammonia <=> AMP + Diphosphate + GMP (R01230, EC 6.3.5.2). Catalysed by GMP synthase (glutamine-hydrolysing): AB57_0170, AB57_2438. Alternatively: ATP + Xanthosine 5'-phosphate + L-Glutamine + H2O <=> AMP + Diphosphate + GMP + L-Glutamate (R01231, EC 6.3.5.2). Catalysed by GMP synthase (glutamine-hydrolysing): AB57_0170, AB57_2438.
(3) GMP <=> GDP. ATP + GMP <=> ADP + GDP (R00332, EC 2.7.4.8). Catalysed by guanylate kinase: AB57_3627.
(4) GDP <=> GTP. ATP + GDP <=> ADP + GTP (R00330, EC 2.7.4.6). Catalysed by nucleoside-diphosphate kinase: AB57_0600.

Pyrimidine ribonucleotide biosynthesis, UMP => UDP/UTP,CDP/CTP (module M00052, complete in this genome):
(1) UMP <=> UDP. ATP + UMP <=> ADP + UDP (R00158, EC 2.7.4.22). Catalysed by uridylate kinase: AB57_2320.
(2) UDP <=> UTP. ATP + UDP <=> ADP + UTP (R00156, EC 2.7.4.6). Catalysed by nucleoside-diphosphate kinase: AB57_0600.
(3) UTP <=> CTP. ATP + UTP + Ammonia <=> ADP + Orthophosphate + CTP (R00571, EC 6.3.4.2). Catalysed by CTP synthase: pyrG (AB57_06495). Alternatively: ATP + UTP + L-Glutamine + H2O <=> ADP + Orthophosphate + CTP + L-Glutamate (R00573, EC 6.3.4.2). Catalysed by CTP synthase: pyrG.
(4) CTP <=> CDP. ATP + CDP <=> ADP + CTP (R00570, EC 2.7.4.6). Catalysed by nucleoside-diphosphate kinase: AB57_0600.
